No description (dengxiao01/model_contorl), a genome-scale metabolic model of Streptococcus pneumoniae R6: subsystems with one or two reactions
The model file names no subsystems; reactions are grouped by the subsystem or pathway that their identifiers have in BiGG, VMH, KEGG or MetaCyc, so a group may be only a fragment of its pathway.

Glutamate metabolism
1. mnxr100030, EC 1.4.1.13, 1.4.1.14, 1.4.7.1, 2.4.2.14, 3.5.1.2, 3.5.1.38, 4.3.3.6, 6.3.4.2, 6.3.5.2, 6.3.5.4, 6.3.5.5, 6.3.5.7
   L-glutamine + H2O <=> NH4(+) + L-glutamate  (generic compartment 1)
   Genes: gatD;spr1444 or pdxT;spr1321

Threonine and Lysine Metabolism
1. mnxr100737, EC 2.7.1.39
   O-phospho-L-homoserine + H(+) + ADP <=> L-homoserine + ATP  (generic compartment 1)
   Genes: thrB;spr1218

Biosynthesis of steroids
1. mnxr100796, EC 5.3.3.2
   dimethylallyl diphosphate <=> isopentenyl diphosphate  (generic compartment 1)
   Genes: fni;spr0341

Glycolysis/Gluconeogenesis/Entner-Doudoroff pathway
1. mnxr102547, EC 5.4.2.1, 5.4.2.11, 5.4.2.12
   (2R)-2-phosphoglycerate <=> (2R)-3-phosphoglycerate  (generic compartment 1)
   Genes: gpmA;spr1499

Phenylalanine, tyrosine and tryptophan biosynthesis
1. mnxr103156, EC 5.3.1.24
   1-(2-carboxyphenylamino)-1-deoxy-D-ribulose 5-phosphate <=> N-(5-phospho-beta-D-ribosyl)anthranilate  (generic compartment 1)
   Genes: trpF;spr1633
2. mnxr103226, EC 2.5.1.19
   3-phosphoshikimate + phosphoenolpyruvate <=> 5-O-(1-carboxyvinyl)-3-phosphoshikimate + phosphate  (generic compartment 1)
   Genes: aroA;spr1229

Pentose and glucuronate interconversions
1. mnxr107042, EC 1.1.1.137, 1.1.1.405
   D-ribulose 5-phosphate + H(+) + NADPH <=> D-ribitol 5-phosphate + NADP(+)  (generic compartment 1)
   Genes: tarJ;spr1148
2. mnxr107827, EC 2.7.7.40
   CTP + D-ribitol 5-phosphate + H(+) <=> diphosphate + CDP-L-ribitol  (generic compartment 1)
   Genes: tarI;yacM;spr1149

Lysine biosynthesis
1. mnxr108727, EC 1.17.1.8
   NADH + (2S,4S)-4-hydroxy-2,3,4,5-tetrahydrodipicolinate + H(+) <=> (S)-2,3,4,5-tetrahydrodipicolinate + NAD(+) + H2O  (generic compartment 1)
   Genes: dapB;spr1414

8-oxo-(d)GTP detoxification I
1. mnxr113234, EC 3.6.1.55, 3.6.1.56, 3.6.1.8, 3.6.1.9
   8-oxo-dGTP + H2O <=> diphosphate + H(+) + 8-oxo-dGMP  (generic compartment 1)
   Genes: mutX;spr1054

Amino acid metabolism: Lysine biosynthesis
1. mnxr113514, EC 4.3.3.7
   (2S,4S)-4-hydroxy-2,3,4,5-tetrahydrodipicolinate + H(+) + H2O <=> pyruvate + L-aspartate 4-semialdehyde  (generic compartment 1)
   Genes: dapA;spr0919
2. mnxr148597, EC 1.17.1.8
   (2S,4S)-4-hydroxy-2,3,4,5-tetrahydrodipicolinate + H(+) + NADPH <=> (S)-2,3,4,5-tetrahydrodipicolinate + NADP(+) + H2O  (generic compartment 1)
   Genes: dapB;spr1414

NADH repair (prokaryotes)
1. mnxr113625, EC 4.2.1.-, 4.2.1.136
   NADH + H(+) + AMP + phosphate <=> (6S)-NADHX + ADP  (generic compartment 1)
   Genes: nnrD;spr0730

NADPH repair (prokaryotes)
1. mnxr113626, EC 4.2.1.-, 4.2.1.136
   H(+) + AMP + NADPH + phosphate <=> (6S)-NADPHX + ADP  (generic compartment 1)
   Genes: nnrD;spr0730

Thiamine metabolism
1. mnxr114031, EC 2.5.1.3
   4-amino-2-methyl-5-(diphosphooxymethyl)pyrimidine + 2 H(+) + 2-(2-carboxy-4-methylthiazol-5-yl)ethyl phosphate <=> diphosphate + CO2 + thiamine phosphate  (generic compartment 1)
   Genes: thiE1;spr0630 or thiE2;spr0637

chondroitin sulfate degradation I (bacterial)
1. mnxr114179, EC 3.2.1.180
   N-acetyl-beta-D-galactosamine 6-sulfate + 5-dehydro-4-deoxy-D-glucuronate <=> beta-D-4-deoxy-Delta(4)-GlcpA-(1->3)-beta-D-GalpNAc6S + H2O  (generic compartment 1)
   Genes: ugl;spr0292

thiamine diphosphate biosynthesis I (E. coli)
1. mnxr114610, EC 2.5.1.3
   4-amino-2-methyl-5-(diphosphooxymethyl)pyrimidine + 2 H(+) + 2-[(2R,5Z)-2-carboxy-4-methylthiazol-5(2H)-ylidene]ethyl phosphate <=> diphosphate + CO2 + thiamine phosphate  (generic compartment 1)
   Genes: thiE1;spr0630 or thiE2;spr0637

heme b biosynthesis IV (Gram-positive bacteria)
1. mnxr114626, EC 4.99.1.9
   coproporphyrin III + Fe(2+) <=> 2 H(+) + Fe-coproporphyrin III  (generic compartment 1)
   Genes: cpfC;spr0914

Pyruvate metabolism/TCA Reactions
1. mnxr116110, EC 4.1.1.31
   oxaloacetate + phosphate <=> hydrogencarbonate + phosphoenolpyruvate  (generic compartment 1)
   Genes: ppc;spr0974

CDP-diacylglycerol biosynthesis III
1. mnxr122885, EC 2.3.1.275
   an acyl phosphate + sn-glycerol 3-phosphate <=> a 1-acyl-sn-glycero-3-phosphate + phosphate  (generic compartment 1)
   Genes: plsY;spr0755

Starch and sucrose metabolism
1. mnxr145051, EC 2.7.7.27
   ADP-alpha-D-glucose + diphosphate <=> alpha-D-glucose 1-phosphate + H(+) + ATP  (generic compartment 1)
   Genes: glgC;spr1030

Cysteine and methionine metabolism
1. mnxr145261, EC 2.3.1.31
   acetyl-CoA + L-homoserine <=> CoA + O-acetyl-L-homoserine  (generic compartment 1)
   Genes: metAA;spr1434

Oxidative Phosphorylation
1. mnxr145285, EC 3.1.3.1, 3.1.3.2, 3.6.1.1, 3.6.2.1
   diphosphate + H2O <=> H(+) + 2 phosphate  (generic compartment 1)
   Genes: ppaC;spr1389

Valine, leucine, and isoleucine metabolism
1. mnxr145320, EC 1.1.1.86
   (2R,3R)-2,3-dihydroxy-3-methylpentanoate + NADP(+) <=> H(+) + (S)-2-ethyl-2-hydroxy-3-oxobutanoate + NADPH  (generic compartment 1)
   Genes: ilvC;spr0403
2. mnxr97358, EC 4.2.1.9
   3-methyl-2-oxobutanoate + H2O <=> (2R)-2,3-dihydroxy-3-methylbutanoate  (generic compartment 1)
   Genes: ilvD;spr1935

Methionine Metabolism
1. mnxr188373, EC 2.5.1.6
   (S)-S-adenosyl-L-methionine + diphosphate + phosphate <=> ATP + L-methionine + H2O  (generic compartment 1)
   Genes: metK;spr0671
2. mnxr145603, EC 2.1.1.14
   tetrahydropteroyltri-L-glutamate + L-methionine <=> L-homocysteine + 5-methyltetrahydropteroyltri-L-glutamate  (generic compartment 1)
   Genes: metE;spr0514

S-adenosyl-L-methionine cycle I
1. mnxr146295, EC 4.4.1.21
   (S)-4,5-dihydroxypentane-2,3-dione + L-homocysteine <=> S-(5-deoxy-beta-D-ribos-5-yl)-L-homocysteine  (generic compartment 1)
   Genes: luxS;spr0308

Calvin-Benson-Bassham cycle
1. mnxr146354, EC 5.3.1.6, 5.3.1.9
   D-ribulose 5-phosphate <=> aldehydo-D-ribose 5-phosphate  (generic compartment 1)
   Genes: rpiA;spr0731

Glycine, serine and threonine metabolism
1. mnxr146414, EC 4.2.1.20
   (1S,2R)-1-C-(indol-3-yl)glycerol 3-phosphate + L-serine <=> D-glyceraldehyde 3-phosphate + L-tryptophan + H2O  (generic compartment 1)
   Genes: trpA;spr1631 or trpB;spr1632

D-Glutamine and D-glutamate metabolism
1. mnxr146663, EC 6.3.2.9
   H(+) + ADP + UDP-N-acetyl-alpha-D-muramoyl-L-alanyl-D-glutamate + phosphate <=> D-glutamate + ATP + UDP-N-acetyl-alpha-D-muramoyl-L-alanine  (generic compartment 1)
   Genes: murD;spr0603

Folate biosynthesis
1. mnxr151401, EC 4.1.2.25
   6-hydroxymethyl-7,8-dihydropterin + glycolaldehyde <=> 7,8-dihydroneopterin  (generic compartment 1)
   Genes: sulD;spr0269

pyridoxal 5'-phosphate biosynthesis II
1. mnxr151980, EC 4.3.3.6
   pyridoxal 5'-phosphate + H(+) + L-glutamate + phosphate + 3 H2O <=> L-glutamine + aldehydo-D-ribose 5-phosphate + D-glyceraldehyde 3-phosphate  (generic compartment 1)
   Genes: pdxS;spr1322 or pdxT;spr1321

Biomass and maintenance functions
1. mnxr153054, EC 2.3.1.193, 2.7.1.1, 2.7.1.2, 2.7.11.24, 3.1.3.1, 3.1.3.2, 3.1.3.29, 3.4.21.53, 3.6.1.-, 3.6.1.15, 3.6.1.3, 3.6.1.5, 3.6.1.8, 3.6.2.1, 3.6.3.1, 3.6.3.10, 3.6.3.11, 3.6.3.12, 3.6.3.14, 3.6.3.15, 3.6.3.16, 3.6.3.17, 3.6.3.18, 3.6.3.19, 3.6.3.2, 3.6.3.20, 3.6.3.21, 3.6.3.22, 3.6.3.23, 3.6.3.24, 3.6.3.25, 3.6.3.26, 3.6.3.27, 3.6.3.28, 3.6.3.29, 3.6.3.3, 3.6.3.30, 3.6.3.31, 3.6.3.32, 3.6.3.33, 3.6.3.34, 3.6.3.35, 3.6.3.36, 3.6.3.37, 3.6.3.38, 3.6.3.39, 3.6.3.4, 3.6.3.40, 3.6.3.41, 3.6.3.42, 3.6.3.43, 3.6.3.44, 3.6.3.46, 3.6.3.47, 3.6.3.48, 3.6.3.49, 3.6.3.5, 3.6.3.50, 3.6.3.51, 3.6.3.52, 3.6.3.53, 3.6.3.54, 3.6.3.55, 3.6.3.6, 3.6.3.7, 3.6.3.8, 3.6.3.9, 3.6.4.1, 3.6.4.10, 3.6.4.11, 3.6.4.12, 3.6.4.13, 3.6.4.2, 3.6.4.3, 3.6.4.4, 3.6.4.5, 3.6.4.6, 3.6.4.7, 3.6.4.8, 3.6.4.9, 5.6.1.1, 5.6.1.7, 5.6.1.8, 7.1.2.1, 7.1.2.2, 7.6.2.1, 7.6.2.2
   H(+) + ADP + phosphate <=> ATP + H2O  (generic compartment 1)
   Genes: addA;rexA;spr1040 or rexB;spr1039 or cshA;exp9;spr1440 or ruvA;spr0165 or ruvB;spr0238

Pentose phosphate pathway
1. mnxr153401, EC 4.1.2.4
   2-deoxy-D-ribose 5-phosphate <=> D-glyceraldehyde 3-phosphate + acetaldehyde  (generic compartment 1)
   Genes: deoC;spr0745

Methane metabolism
1. mnxr153519, EC 4.1.2.13, 4.1.2.40
   beta-D-fructose 1,6-bisphosphate <=> D-glyceraldehyde 3-phosphate + dihydroxyacetone phosphate  (generic compartment 1)
   Genes: fba;spr0530

Pantothenate and CoA biosynthesis
1. mnxr173045, EC 1.1.1.383, 1.1.1.86
   (2S)-2-acetolactate + H(+) + NADPH <=> NADP(+) + (2R)-2,3-dihydroxy-3-methylbutanoate  (generic compartment 1)
   Genes: ilvC;spr0403

Glycine and Serine Metabolism
1. mnxr188117, EC 2.1.2.1
   (6R)-5,10-methylene-5,6,7,8-tetrahydrofolate + glycine + H2O <=> (6S)-5,6,7,8-tetrahydrofolate + L-serine  (generic compartment 1)
   Genes: glyA;spr0928

NAD Metabolism
1. mnxr188513, EC 2.7.7.1, 2.7.7.18
   deamido-NAD(+) + diphosphate <=> nicotinate beta-D-ribonucleotide + H(+) + ATP  (generic compartment 1)
   Genes: nadD;spr1592

Purine metabolism (De novo)
1. mnxr188698, EC 6.3.4.13
   N(1)-(5-phospho-beta-D-ribosyl)glycinamide + H(+) + ADP + phosphate <=> 5-phospho-beta-D-ribosylamine + glycine + ATP  (generic compartment 1)
   Genes: purD;spr0052

Histidine metabolism
1. mnxr189826, EC 2.7.6.1
   alpha-D-ribose 5-phosphate + ATP <=> 5-phospho-alpha-D-ribose 1-diphosphate + 3 H(+) + AMP  (generic compartment 1)
   Genes: prs1;prsA;spr0028 or prs2;prs;spr1002

Methionine metabolism;Urea cycle and metabolism of amino groups
1. mnxr190686, EC 2.5.1.16
   S-methyl-5'-thioadenosine + spermidine + H(+) <=> S-adenosyl 3-(methylsulfanyl)propylamine + putrescine  (generic compartment 1)
   Genes: speE;spr0819

Amino acids and related molecules
1. mnxr190690, EC 2.3.1.-, 2.3.1.89
   acetyl-CoA + (S)-2,3,4,5-tetrahydrodipicolinate + H2O <=> L-2-acetamido-6-oxoheptanedioate + CoA  (generic compartment 1)
   Genes: dapH;spr1907
2. mnxr95477, EC 3.5.1.47
   N-acetyl-(2S,6S)-2,6-diaminoheptanedioate + H2O <=> acetate + (2S,6S)-2,6-diaminoheptanedioate  (generic compartment 1)
   Genes: spr1906

Cofactor and Prosthetic Group Biosynthesis, Pantothenate and CoA Biosynthesis
1. mnxr190696, EC 2.7.7.3
   3'-dephospho-CoA + diphosphate <=> H(+) + (R)-4'-phosphopantetheine + ATP  (generic compartment 1)
   Genes: coaD;kdtB;spr1783

ROS Detoxification
1. mnxr191196, EC 1.15.1.1
   2 superoxide + 2 H(+) <=> H2O2 + O2  (generic compartment 1)
   Genes: sodA;spr0674

Pyruvate metabolism
1. mnxr95269, EC 2.7.2.1, 2.7.2.15, 2.7.2.2
   acetate + ATP <=> acetyl phosphate + ADP  (generic compartment 1)
   Genes: ackA;spr1854

Polyamine metabolism
1. mnxr95529, EC 3.5.3.12
   N-carbamoylputrescine + NH4(+) <=> agmatine + H2O  (generic compartment 1)
   Genes: aguA;spr0822

Alanine and Aspartate Metabolism
1. mnxr95693, EC 2.6.1.21, 5.1.1.1
   D-alanine <=> L-alanine  (generic compartment 1)
   Genes: alr;alaR;spr1540
2. mnxr96060, EC 6.3.1.1, 6.3.5.4
   L-asparagine + diphosphate + H(+) + AMP <=> L-aspartate + ATP + NH4(+)  (generic compartment 1)
   Genes: asnA;spr1785

Nucleotide Metabolism
1. mnxr97424, EC 1.3.1.14, 1.3.3.2
   NADH + H(+) + orotate <=> (S)-dihydroorotate + NAD(+)  (generic compartment 1)
   Genes: pyrDB;pyrD;spr0866

Glycerophospholipid metabolism
1. mnxr99876, EC 1.1.1.8, 1.1.1.94, 1.1.5.3
   NADH + H(+) + dihydroxyacetone phosphate <=> sn-glycerol 3-phosphate + NAD(+)  (generic compartment 1)
   Genes: gpsA;spr1902